Gut microbiome atlas model msp_1187: Cyanoamino acid metabolism
Organism: [Firmicutes] bacterium CIM:MAG 721 / [Bacillus] sp. CAG:988 (metagenomic species pangenome msp_1187)
4 reactions.
The model file names no subsystems; reactions are grouped by the subsystem or pathway that their identifiers have in BiGG, VMH, KEGG or MetaCyc, so a group may be only a fragment of its pathway.

- H2O + (R)-Amygdalin => D-Glucose + (R)-Prunasin in the cytosol. amygdalin beta-glucosidase (EC 3.2.1.117), no gene assigned.
- H2O + (R)-Prunasin => D-Glucose + Mandelonitrile in the cytosol. (R)-Prunasin beta-D-glucohydrolase (EC 3.2.1.118), no gene assigned.
- L-Glutamate + L-3-Cyanoalanine <=> H2O + gamma-Glutamyl-beta-cyanoalanine in the cytosol. (5-Glutamyl)-peptide:amino-acid 5-glutamyltransferase (EC 2.3.2.2), no gene assigned.
- L-Glutamate + 3-Aminopropiononitrile <=> H2O + gamma-Glutamyl-3-aminopropiononitrile in the cytosol. gamma-Glutamyl-beta-aminopropiononitrile amidohydrolase (EC 2.3.2.2), no gene assigned.